A KEGG organism pathway
Organism: Xanthomonas citri pv. citri MN12 (Prokaryotes > Bacteria > other Gammaproteobacteria > Xanthomonas)
Projected from a reference pathway through KEGG orthologs, so not all of it need apply to this organism.

## Reaction sequence 1
Step 1: beta-D-Glucose 6-phosphate => D-Glucono-1,5-lactone 6-phosphate. beta-D-Glucose 6-phosphate + NADP+ <=> D-Glucono-1,5-lactone 6-phosphate + NADPH + H+ (R02736, EC 1.1.1.363, 1.1.1.49). Catalysed by glucose-6-phosphate 1-dehydrogenase: J164_02218, J164_04209. Alternatively: beta-D-Glucose 6-phosphate + NAD+ <=> D-Glucono-1,5-lactone 6-phosphate + NADH + H+ (R10907, EC 1.1.1.363). Catalysed by glucose-6-phosphate 1-dehydrogenase: J164_02218, J164_04209.
Step 2: D-Glucono-1,5-lactone 6-phosphate => 6-Phospho-D-gluconate. D-Glucono-1,5-lactone 6-phosphate + H2O <=> 6-Phospho-D-gluconate (R02035, EC 3.1.1.31). Catalysed by 6-phosphogluconolactonase: J164_02216.
Step 3: 6-Phospho-D-gluconate => D-Ribulose 5-phosphate. 6-Phospho-D-gluconate + NADP+ <=> D-Ribulose 5-phosphate + CO2 + NADPH + H+ (R01528, EC 1.1.1.44). Catalysed by 6-phosphogluconate dehydrogenase: J164_00797. Alternatively: 6-Phospho-D-gluconate + NAD+ <=> D-Ribulose 5-phosphate + CO2 + NADH + H+ (R10221, EC 1.1.1.343). Catalysed by 6-phosphogluconate dehydrogenase: J164_00797.
Step 4: D-Ribulose 5-phosphate <=> D-Xylulose 5-phosphate (R01529, EC 5.1.3.1). Catalysed by ribulose-phosphate 3-epimerase: J164_00592.
Step 5: From the product of step 3: D-Ribulose 5-phosphate <=> D-Ribose 5-phosphate. D-Ribose 5-phosphate <=> D-Ribulose 5-phosphate (R01056, EC 5.3.1.6). Catalysed by ribose 5-phosphate isomerase A: J164_03573; ribose 5-phosphate isomerase B: J164_00283.
Step 6: D-Ribose 5-phosphate + D-Xylulose 5-phosphate <=> Sedoheptulose 7-phosphate + D-Glyceraldehyde 3-phosphate. Sedoheptulose 7-phosphate + D-Glyceraldehyde 3-phosphate <=> D-Ribose 5-phosphate + D-Xylulose 5-phosphate (R01641, EC 2.2.1.1). Catalysed by transketolase: J164_03531.
Step 7: Sedoheptulose 7-phosphate + D-Glyceraldehyde 3-phosphate <=> D-Erythrose 4-phosphate + D-Fructose 6-phosphate (R08575, EC 2.2.1.2). Catalysed by transaldolase: J164_01025.
Step 8: D-Erythrose 4-phosphate + D-Xylulose 5-phosphate <=> D-Fructose 6-phosphate + D-Glyceraldehyde 3-phosphate. D-Fructose 6-phosphate + D-Glyceraldehyde 3-phosphate <=> D-Erythrose 4-phosphate + D-Xylulose 5-phosphate (R01067, EC 2.2.1.1). Catalysed by transketolase: J164_03531.
Step 9: D-Fructose 6-phosphate <=> alpha-D-Glucose 6-phosphate. alpha-D-Glucose 6-phosphate <=> D-Fructose 6-phosphate (R13199, EC 5.3.1.9). Catalysed by glucose-6-phosphate isomerase: J164_01933.
Step 10: alpha-D-Glucose 6-phosphate <=> beta-D-Glucose 6-phosphate (R02739, EC 5.3.1.9). Catalysed by glucose-6-phosphate isomerase: J164_01933.

## Reaction sequence 2
Step 1: alpha-D-Glucose => alpha-D-Glucose 6-phosphate. ATP + alpha-D-Glucose <=> ADP + alpha-D-Glucose 6-phosphate (R01786, EC 2.7.1.2). Catalysed by glucokinase: J164_02217, J164_03231, J164_03277.
Step 2: alpha-D-Glucose 6-phosphate <=> D-Fructose 6-phosphate. Reaction R13199 (J164_01933), as in step 9 of reaction sequence 1.
Step 3: D-Fructose 6-phosphate => D-Fructose 1,6-bisphosphate. ATP + D-Fructose 6-phosphate <=> ADP + D-Fructose 1,6-bisphosphate (R00756, EC 2.7.1.11). Catalysed by ATP-dependent phosphofructokinase / diphosphate-dependent phosphofructokinase: J164_03598.
Step 4: D-Fructose 1,6-bisphosphate <=> Glycerone phosphate + D-Glyceraldehyde 3-phosphate (R01068, EC 4.1.2.13). Catalysed by fructose-bisphosphate aldolase, class I: J164_03503.
Step 5: Glycerone phosphate <=> D-Glyceraldehyde 3-phosphate. D-Glyceraldehyde 3-phosphate <=> Glycerone phosphate (R01015, EC 5.3.1.1). Catalysed by triosephosphate isomerase (TIM): J164_02870.
Step 6: D-Glyceraldehyde 3-phosphate <=> 3-Phospho-D-glyceroyl phosphate. D-Glyceraldehyde 3-phosphate + Orthophosphate + NAD+ <=> 3-Phospho-D-glyceroyl phosphate + NADH + H+ (R01061, EC 1.2.1.12). Catalysed by glyceraldehyde 3-phosphate dehydrogenase (phosphorylating): J164_03511.
Step 7: 3-Phospho-D-glyceroyl phosphate <=> 3-Phospho-D-glycerate. ATP + 3-Phospho-D-glycerate <=> ADP + 3-Phospho-D-glyceroyl phosphate (R01512, EC 2.7.2.3). Catalysed by phosphoglycerate kinase: J164_03506.
Step 8: 3-Phospho-D-glycerate <=> 2-Phospho-D-glycerate. 2-Phospho-D-glycerate <=> 3-Phospho-D-glycerate (R01518, EC 5.4.2.11). Catalysed by 2,3-bisphosphoglycerate-dependent phosphoglycerate mutase: J164_03040.
Step 9: 2-Phospho-D-glycerate <=> Phosphoenolpyruvate. 2-Phospho-D-glycerate <=> Phosphoenolpyruvate + H2O (R00658, EC 4.2.1.11). Catalysed by enolase 1/2/3: J164_01861.
Step 10: Phosphoenolpyruvate => Pyruvate. ATP + Pyruvate <=> ADP + Phosphoenolpyruvate (R00200, EC 2.7.1.40). Catalysed by pyruvate kinase: J164_03504.

## Reaction sequence 3
Step 1: Acetyl-CoA + Oxaloacetate <=> Citrate. Citrate + CoA <=> Acetyl-CoA + H2O + Oxaloacetate (R00351, EC 2.3.3.1, 2.3.3.5). Catalysed by citrate synthase: J164_03548; 2-methylcitrate synthase: J164_01268.
Step 2: Citrate => Isocitrate. Citrate <=> cis-Aconitate + H2O (R01325, EC 4.2.1.3). Catalysed by aconitate hydratase 2 / 2-methylisocitrate dehydratase: J164_02029; aconitate hydratase A / 2-methylisocitrate dehydratase: J164_02026. Then: Isocitrate <=> cis-Aconitate + H2O (R01900, EC 4.2.1.3). Catalysed by aconitate hydratase 2 / 2-methylisocitrate dehydratase: J164_02029; aconitate hydratase A / 2-methylisocitrate dehydratase: J164_02026. Alternatively: Citrate <=> Isocitrate (R01324, EC 4.2.1.3). Catalysed by aconitate hydratase 2 / 2-methylisocitrate dehydratase: J164_02029; aconitate hydratase A / 2-methylisocitrate dehydratase: J164_02026.
Step 3: Isocitrate => 2-Oxoglutarate. Isocitrate + NADP+ <=> Oxalosuccinate + NADPH + H+ (R01899, EC 1.1.1.42). Catalysed by isocitrate dehydrogenase: J164_03986. Then: Oxalosuccinate <=> 2-Oxoglutarate + CO2 (R00268, EC 1.1.1.42). Catalysed by isocitrate dehydrogenase: J164_03986. Alternatively: Isocitrate + NADP+ <=> 2-Oxoglutarate + CO2 + NADPH + H+ (R00267, EC 1.1.1.42). Catalysed by isocitrate dehydrogenase: J164_03986. Alternatively: Isocitrate + NAD+ <=> 2-Oxoglutarate + CO2 + NADH + H+ (R00709, EC 1.1.1.41). Catalysed by isocitrate dehydrogenase (NAD+): J164_01169.
Step 4: 2-Oxoglutarate + Enzyme N6-(lipoyl)lysine => [Dihydrolipoyllysine-residue succinyltransferase] S-succinyldihydrolipoyllysine. 2-Oxoglutarate + Thiamin diphosphate <=> 3-Carboxy-1-hydroxypropyl-ThPP + CO2 (R00621, EC 1.2.4.2). Catalysed by 2-oxoglutarate dehydrogenase E1 component: J164_01683. Then: 3-Carboxy-1-hydroxypropyl-ThPP + Enzyme N6-(lipoyl)lysine <=> [Dihydrolipoyllysine-residue succinyltransferase] S-succinyldihydrolipoyllysine + Thiamin diphosphate (R03316, EC 1.2.4.2). Catalysed by 2-oxoglutarate dehydrogenase E1 component: J164_01683. Alternatively: 2-Oxoglutarate + Enzyme N6-(lipoyl)lysine <=> [Dihydrolipoyllysine-residue succinyltransferase] S-succinyldihydrolipoyllysine + CO2 (R01700, EC 1.2.4.2). Catalysed by 2-oxoglutarate dehydrogenase E1 component: J164_01683.
Step 5: [Dihydrolipoyllysine-residue succinyltransferase] S-succinyldihydrolipoyllysine => Succinyl-CoA + Enzyme N6-(dihydrolipoyl)lysine. Succinyl-CoA + Enzyme N6-(dihydrolipoyl)lysine <=> CoA + [Dihydrolipoyllysine-residue succinyltransferase] S-succinyldihydrolipoyllysine (R02570, EC 2.3.1.61). Catalysed by 2-oxoglutarate dehydrogenase E2 component (dihydrolipoamide succinyltransferase): J164_01682.
Step 6: Enzyme N6-(dihydrolipoyl)lysine => Enzyme N6-(lipoyl)lysine. Enzyme N6-(dihydrolipoyl)lysine + NAD+ <=> Enzyme N6-(lipoyl)lysine + NADH + H+ (R07618, EC 1.8.1.4). Catalysed by dihydrolipoyl dehydrogenase: J164_01681, J164_03817.
Step 7: Succinyl-CoA <=> Succinate. ATP + Succinate + CoA <=> ADP + Orthophosphate + Succinyl-CoA (R00405, EC 6.2.1.5). Catalysed by succinyl-CoA synthetase alpha subunit: J164_03395; succinyl-CoA synthetase beta subunit: J164_03396.
Step 8: Succinate <=> Fumarate. Quinone + Succinate <=> Hydroquinone + Fumarate (R02164, EC 1.3.5.1). Catalysed by succinate dehydrogenase flavoprotein subunit: J164_02224; succinate dehydrogenase iron-sulfur subunit: J164_02226; succinate dehydrogenase cytochrome b subunit: J164_02222; succinate dehydrogenase membrane anchor subunit: J164_02223.
Step 9: Fumarate <=> (S)-Malate. (S)-Malate <=> Fumarate + H2O (R01082, EC 4.2.1.2). Catalysed by fumarate hydratase, class I: J164_01603; fumarate hydratase, class II: J164_01690.
Step 10: (S)-Malate <=> Oxaloacetate. (S)-Malate + NAD+ <=> Oxaloacetate + NADH + H+ (R00342, EC 1.1.1.37). Catalysed by malate dehydrogenase: J164_01129.

## Reaction sequence 4
Step 1: Oxaloacetate + Propanoyl-CoA <=> 2-Methylcitrate. 2-Methylcitrate + CoA <=> Propanoyl-CoA + Oxaloacetate + H2O (R00931, EC 2.3.3.5). Catalysed by 2-methylcitrate synthase: J164_01268.
Step 2: 2-Methylcitrate => 2-Methyl-trans-aconitate. 2-Methylcitrate <=> 2-Methyl-trans-aconitate + H2O (R11263, EC 4.2.1.117). Catalysed by 2-methylcitrate dehydratase (2-methyl-trans-aconitate forming): J164_01269.
Step 3: 2-Methyl-trans-aconitate <=> (Z)-But-2-ene-1,2,3-tricarboxylate (R11264, EC 5.3.3.-). Catalysed by 2-methylaconitate isomerase: J164_01272.
Step 4: (Z)-But-2-ene-1,2,3-tricarboxylate <=> (2S,3R)-3-Hydroxybutane-1,2,3-tricarboxylate. (2S,3R)-3-Hydroxybutane-1,2,3-tricarboxylate <=> (Z)-But-2-ene-1,2,3-tricarboxylate + H2O (R04425, EC 4.2.1.99). Catalysed by aconitate hydratase 2 / 2-methylisocitrate dehydratase: J164_02029; aconitate hydratase A / 2-methylisocitrate dehydratase: J164_02026.
Step 5: (2S,3R)-3-Hydroxybutane-1,2,3-tricarboxylate <=> Succinate. (2S,3R)-3-Hydroxybutane-1,2,3-tricarboxylate <=> Pyruvate + Succinate (R00409, EC 4.1.3.30). Catalysed by isocitrate/methylisocitrate lyase: J164_00372; methylisocitrate lyase: J164_01267.
Step 6: Succinate <=> Fumarate. Reaction R02164 (J164_02224, J164_02226, J164_02222, J164_02223), as in step 8 of reaction sequence 3.
Step 7: Fumarate <=> (S)-Malate. Reaction R01082 (J164_01603, J164_01690), as in step 9 of reaction sequence 3.
Step 8: (S)-Malate <=> Oxaloacetate. Reaction R00342 (J164_01129), as in step 10 of reaction sequence 3.

## Reaction sequence 5
Step 1: Acetyl-CoA + Oxaloacetate <=> Citrate. Reaction R00351 (J164_03548, J164_01268), as in step 1 of reaction sequence 3.
Step 2: Citrate => cis-Aconitate. Reaction R01325 (J164_02029, J164_02026), as in step 2 of reaction sequence 3.
Step 3: cis-Aconitate => Isocitrate. Reaction R01900 (J164_02029, J164_02026), as in step 2 of reaction sequence 3.
Step 4: Isocitrate => Glyoxylate. Isocitrate <=> Succinate + Glyoxylate (R00479, EC 4.1.3.1). Catalysed by isocitrate/methylisocitrate lyase: J164_00372.
Step 5: Acetyl-CoA + Glyoxylate <=> (S)-Malate. (S)-Malate + CoA <=> Acetyl-CoA + H2O + Glyoxylate (R00472, EC 2.3.3.9). Catalysed by malate synthase: J164_00371.
Step 6: (S)-Malate <=> Oxaloacetate. Reaction R00342 (J164_01129), as in step 10 of reaction sequence 3.

## Reaction sequence 6
Step 1: beta-D-Glucose 6-phosphate => D-Glucono-1,5-lactone 6-phosphate. Reaction R02736 (J164_02218, J164_04209), as in step 1 of reaction sequence 1.
Step 2: D-Glucono-1,5-lactone 6-phosphate => 6-Phospho-D-gluconate. Reaction R02035 (J164_02216), as in step 2 of reaction sequence 1.
Step 3: 6-Phospho-D-gluconate => 2-Dehydro-3-deoxy-6-phospho-D-gluconate. 6-Phospho-D-gluconate <=> 2-Dehydro-3-deoxy-6-phospho-D-gluconate + H2O (R02036, EC 4.2.1.12). Catalysed by phosphogluconate dehydratase: J164_02215.
Step 4: 2-Dehydro-3-deoxy-6-phospho-D-gluconate <=> D-Glyceraldehyde 3-phosphate + Pyruvate (R05605, EC 4.1.2.14). Catalysed by 2-dehydro-3-deoxyphosphogluconate aldolase / (4S)-4-hydroxy-2-oxoglutarate aldolase: J164_02214.

## Reaction sequence 7
Step 1: Glycine + Lipoylprotein <=> [Protein]-S8-aminomethyldihydrolipoyllysine + CO2 (R03425, EC 1.4.4.2). Catalysed by glycine cleavage system P protein (glycine dehydrogenase): J164_01349.
Step 2: [Protein]-S8-aminomethyldihydrolipoyllysine + Tetrahydrofolate <=> Dihydrolipoylprotein + 5,10-Methylenetetrahydrofolate + Ammonia (R04125, EC 2.1.2.10). Catalysed by glycine cleavage system T protein (aminomethyltransferase): J164_03222.
Step 3: Dihydrolipoylprotein => Lipoylprotein. Dihydrolipoylprotein + NAD+ <=> Lipoylprotein + NADH + H+ (R03815, EC 1.8.1.4). Catalysed by dihydrolipoyl dehydrogenase: J164_01681, J164_03817.
Step 4: From the substrate of step 2: Glycine + Tetrahydrofolate => Ammonia + 5,10-Methylenetetrahydrofolate. Glycine + Tetrahydrofolate + NAD+ <=> 5,10-Methylenetetrahydrofolate + Ammonia + CO2 + NADH + H+ (R01221, EC 1.4.1.27). Catalysed by glycine cleavage system P protein (glycine dehydrogenase): J164_01349; dihydrolipoyl dehydrogenase: J164_01681, J164_03817; glycine cleavage system T protein (aminomethyltransferase): J164_03222; glycine cleavage system H protein: J164_03221.

## Reaction sequence 8 (genes listed for only part of it)
Step 1: CO2 + D-Ribulose 1,5-bisphosphate => 3-Phospho-D-glycerate. Reaction R00024. No gene is listed for this step.
Step 2: 3-Phospho-D-glycerate <=> 3-Phospho-D-glyceroyl phosphate. Reaction R01512 (J164_03506), as in step 7 of reaction sequence 2.
Step 3: 3-Phospho-D-glyceroyl phosphate <=> D-Glyceraldehyde 3-phosphate. Reaction R01061 (J164_03511), as in step 6 of reaction sequence 2.
Step 4: D-Glyceraldehyde 3-phosphate <=> Glycerone phosphate. Reaction R01015 (J164_02870), as in step 5 of reaction sequence 2.
Step 5: D-Glyceraldehyde 3-phosphate + Glycerone phosphate <=> D-Fructose 1,6-bisphosphate. Reaction R01068 (J164_03503), as in step 4 of reaction sequence 2.
Step 6: D-Fructose 1,6-bisphosphate => D-Fructose 6-phosphate. D-Fructose 1,6-bisphosphate + H2O <=> D-Fructose 6-phosphate + Orthophosphate (R00762, EC 3.1.3.11). Catalysed by fructose-1,6-bisphosphatase I: J164_00235.
Step 7: D-Fructose 6-phosphate + D-Glyceraldehyde 3-phosphate <=> D-Erythrose 4-phosphate + D-Xylulose 5-phosphate. Reaction R01067 (J164_03531), as in step 8 of reaction sequence 1.
Step 8: D-Erythrose 4-phosphate + Glycerone phosphate => Sedoheptulose 1,7-bisphosphate. Sedoheptulose 1,7-bisphosphate <=> Glycerone phosphate + D-Erythrose 4-phosphate (R01829, EC 4.1.2.13). Catalysed by fructose-bisphosphate aldolase, class I: J164_03503.
Step 9: From the product of step 7: D-Erythrose 4-phosphate + D-Fructose 6-phosphate <=> Sedoheptulose 7-phosphate + D-Glyceraldehyde 3-phosphate. Reaction R08575 (J164_01025), as in step 7 of reaction sequence 1.
Step 10: From the product of step 8: Sedoheptulose 1,7-bisphosphate => Sedoheptulose 7-phosphate. Reaction R01845. No gene is listed for this step.
Step 11: Sedoheptulose 7-phosphate + D-Glyceraldehyde 3-phosphate <=> D-Ribose 5-phosphate + D-Xylulose 5-phosphate. Reaction R01641 (J164_03531), as in step 6 of reaction sequence 1.
Step 12: D-Ribose 5-phosphate <=> D-Ribulose 5-phosphate. Reaction R01056 (J164_03573, J164_00283), as in step 5 of reaction sequence 1.
Step 13: From the product of step 11: D-Xylulose 5-phosphate <=> D-Ribulose 5-phosphate. Reaction R01529 (J164_00592), as in step 4 of reaction sequence 1.
Step 14: D-Ribulose 5-phosphate => D-Ribulose 1,5-bisphosphate. Reaction R01523. No gene is listed for this step.

## Reaction sequence 9 (genes listed for only part of it)
Step 1: 3-Phospho-D-glycerate => 3-Phosphonooxypyruvate. 3-Phospho-D-glycerate + NAD+ <=> 3-Phosphonooxypyruvate + NADH + H+ (R01513, EC 1.1.1.95). Catalysed by D-3-phosphoglycerate dehydrogenase / 2-oxoglutarate reductase: J164_00132, J164_01988.
Step 2: 3-Phosphonooxypyruvate => O-Phospho-L-serine. O-Phospho-L-serine + 2-Oxoglutarate <=> 3-Phosphonooxypyruvate + L-Glutamate (R04173, EC 2.6.1.52). Catalysed by phosphoserine aminotransferase: J164_01797.
Step 3: O-Phospho-L-serine => L-Serine. Reaction R00582. No gene is listed for this step.

## Reaction sequence 10 (genes listed for only part of it)
Step 1: Phosphoenolpyruvate => Oxaloacetate. Orthophosphate + Oxaloacetate <=> H2O + Phosphoenolpyruvate + CO2 (R00345, EC 4.1.1.31). Catalysed by phosphoenolpyruvate carboxylase: J164_00929.
Step 2: Oxaloacetate <=> (S)-Malate. Reaction R00343. No gene is listed for this step.
Step 3: (S)-Malate <=> Pyruvate + CO2. (S)-Malate + NADP+ <=> Pyruvate + CO2 + NADPH + H+ (R00216, EC 1.1.1.40). Catalysed by malate dehydrogenase (oxaloacetate-decarboxylating)(NADP+): J164_03631.
Step 4: Pyruvate => Phosphoenolpyruvate. Reaction R00206. No gene is listed for this step.

## Further reactions
Acetyl-CoA => Malonyl-CoA. ATP + Acetyl-CoA + HCO3- <=> ADP + Orthophosphate + Malonyl-CoA (R00742, EC 6.4.1.2). Catalysed by acetyl-CoA carboxylase, biotin carboxylase subunit: J164_00647; acetyl-CoA carboxylase carboxyl transferase subunit alpha: J164_01547; acetyl-CoA carboxylase carboxyl transferase subunit beta: J164_02878; acetyl-CoA carboxylase biotin carboxyl carrier protein: J164_00649.
3-Hydroxypropionyl-CoA => Propenoyl-CoA. 3-Hydroxypropionyl-CoA <=> Propenoyl-CoA + H2O (R03045, EC 4.2.1.17). Catalysed by 3-hydroxyacyl-CoA dehydrogenase / enoyl-CoA hydratase / 3-hydroxybutyryl-CoA epimerase: J164_01458.
Crotonoyl-CoA <=> (S)-3-Hydroxybutanoyl-CoA. (S)-3-Hydroxybutanoyl-CoA <=> Crotonoyl-CoA + H2O (R03026, EC 4.2.1.150, 4.2.1.17). Catalysed by short-chain-enoyl-CoA hydratase: J164_01732; 3-hydroxyacyl-CoA dehydrogenase / enoyl-CoA hydratase / 3-hydroxybutyryl-CoA epimerase: J164_01458.
(S)-3-Hydroxybutanoyl-CoA <=> Acetoacetyl-CoA. (S)-3-Hydroxybutanoyl-CoA + NAD+ <=> Acetoacetyl-CoA + NADH + H+ (R01975, EC 1.1.1.35). Catalysed by 3-hydroxyacyl-CoA dehydrogenase / enoyl-CoA hydratase / 3-hydroxybutyryl-CoA epimerase: J164_01458; 3-hydroxyacyl-CoA dehydrogenase: J164_02160.
Acetoacetyl-CoA <=> Acetyl-CoA. 2 Acetyl-CoA <=> CoA + Acetoacetyl-CoA (R00238, EC 2.3.1.9). Catalysed by acetyl-CoA C-acetyltransferase: J164_00327, J164_01489.
Pyruvate => Phosphoenolpyruvate. ATP + Pyruvate + H2O <=> AMP + Phosphoenolpyruvate + Orthophosphate (R00199, EC 2.7.9.2). Catalysed by pyruvate, water dikinase: J164_02188.
Acetoacetyl-CoA <=> (R)-3-Hydroxybutanoyl-CoA. (R)-3-Hydroxybutanoyl-CoA + NADP+ <=> Acetoacetyl-CoA + NADPH + H+ (R01977, EC 1.1.1.36). Catalysed by acetoacetyl-CoA reductase: J164_02559, J164_03649.
Hydrogen peroxide => Oxygen. 2 Hydrogen peroxide <=> Oxygen + 2 H2O (R00009, EC 1.11.1.6). Catalysed by catalase: J164_01346, J164_04118, J164_04158.
Glycine => L-Serine. 5,10-Methylenetetrahydrofolate + Glycine + H2O <=> Tetrahydrofolate + L-Serine (R00945, EC 2.1.2.1). Catalysed by glycine hydroxymethyltransferase: J164_00862.
Acetate => Acetyl-CoA. ATP + Acetate + CoA <=> AMP + Diphosphate + Acetyl-CoA (R00235, EC 6.2.1.1). Catalysed by acetyl-CoA synthetase: J164_04309.
10-Formyltetrahydrofolate => 5,10-Methenyltetrahydrofolate. 5,10-Methenyltetrahydrofolate + H2O <=> 10-Formyltetrahydrofolate + H+ (R01655, EC 3.5.4.9). Catalysed by methylenetetrahydrofolate dehydrogenase (NADP+) / methenyltetrahydrofolate cyclohydrolase: J164_02447.
5,10-Methenyltetrahydrofolate => 5,10-Methylenetetrahydrofolate. 5,10-Methylenetetrahydrofolate + NADP+ <=> 5,10-Methenyltetrahydrofolate + NADPH (R01220, EC 1.5.1.5). Catalysed by methylenetetrahydrofolate dehydrogenase (NADP+) / methenyltetrahydrofolate cyclohydrolase: J164_02447.
5,10-Methylenetetrahydrofolate => 5-Methyltetrahydrofolate. 5-Methyltetrahydrofolate + NAD+ <=> 5,10-Methylenetetrahydrofolate + NADH + H+ (R07168, EC 1.5.1.54). Catalysed by methylenetetrahydrofolate reductase (NADH): J164_00446, J164_00912.
3-Oxopropanoate => Acetyl-CoA. 3-Oxopropanoate + CoA + NAD+ <=> Acetyl-CoA + CO2 + NADH + H+ (R00705, EC 1.2.1.18, 1.2.1.27). Catalysed by malonate-semialdehyde dehydrogenase (acetylating) / methylmalonate-semialdehyde dehydrogenase: J164_01452.
3-Oxopropanoate => Acetyl-CoA. 3-Oxopropanoate + CoA + NADP+ <=> Acetyl-CoA + CO2 + NADPH + H+ (R00706, EC 1.2.1.18). Catalysed by malonate-semialdehyde dehydrogenase (acetylating) / methylmalonate-semialdehyde dehydrogenase: J164_01452.
2-Dehydro-3-deoxy-D-gluconate => 2-Dehydro-3-deoxy-6-phospho-D-gluconate. ATP + 2-Dehydro-3-deoxy-D-gluconate <=> ADP + 2-Dehydro-3-deoxy-6-phospho-D-gluconate (R01541, EC 2.7.1.45). Catalysed by 2-dehydro-3-deoxygluconokinase: J164_00255.
O-Acetyl-L-serine + Hydrogen sulfide => L-Cysteine. O-Acetyl-L-serine + Hydrogen sulfide <=> L-Cysteine + Acetate (R00897, EC 2.5.1.47). Catalysed by cysteine synthase: J164_03500.
D-Ribose 5-phosphate <=> 5-Phospho-alpha-D-ribose 1-diphosphate. ATP + D-Ribose 5-phosphate <=> AMP + 5-Phospho-alpha-D-ribose 1-diphosphate (R01049, EC 2.7.6.1). Catalysed by ribose-phosphate pyrophosphokinase: J164_01072.
Pyruvate => Acetyl-CoA. Pyruvate + CoA + NAD+ <=> Acetyl-CoA + CO2 + NADH + H+ (R00209, EC 1.2.1.104). Catalysed by pyruvate dehydrogenase E1 component: J164_00694; dihydrolipoyl dehydrogenase: J164_01681, J164_03817; pyruvate dehydrogenase E2 component (dihydrolipoyllysine-residue acetyltransferase): J164_03819.
Crotonoyl-CoA => Butanoyl-CoA. Butanoyl-CoA + NAD+ <=> Crotonoyl-CoA + NADH + H+ (R01171, EC 1.3.1.44). Catalysed by enoyl-[acyl-carrier protein] reductase / trans-2-enoyl-CoA reductase (NAD+): J164_00253.
2-Oxoglutarate => Succinyl-CoA. 2-Oxoglutarate + CoA + NAD+ <=> Succinyl-CoA + CO2 + NADH + H+ (R08549, EC 1.2.1.105). Catalysed by 2-oxoglutarate dehydrogenase E1 component: J164_01683; dihydrolipoyl dehydrogenase: J164_01681, J164_03817; 2-oxoglutarate dehydrogenase E2 component (dihydrolipoamide succinyltransferase): J164_01682.
alpha-D-Glucose 6-phosphate <=> beta-D-Fructose 6-phosphate (R02740, EC 5.3.1.9). Catalysed by glucose-6-phosphate isomerase: J164_01933.
L-Serine => Ammonia + Pyruvate. L-Serine <=> Pyruvate + Ammonia (R00220, EC 4.3.1.17, 4.3.1.19). Catalysed by L-serine dehydratase: J164_03197; threonine dehydratase: J164_00497, J164_03615.
D-Gluconic acid => 6-Phospho-D-gluconate. ATP + D-Gluconic acid <=> ADP + 6-Phospho-D-gluconate (R01737, EC 2.7.1.12). Catalysed by gluconokinase: J164_04330.
Formaldehyde => Formate. S-Formylglutathione + H2O <=> Formate + Glutathione (R00527, EC 3.1.2.12). Catalysed by S-formylglutathione hydrolase: J164_00855.
Formaldehyde => Formate. Glutathione + Formaldehyde <=> S-(Hydroxymethyl)glutathione (R06982, EC 4.4.1.22). Catalysed by S-(hydroxymethyl)glutathione synthase: J164_00854.
Formaldehyde => Formate. S-(Hydroxymethyl)glutathione + NAD+ <=> S-Formylglutathione + NADH + H+ (R06983, EC 1.1.1.284). Catalysed by S-(hydroxymethyl)glutathione dehydrogenase / alcohol dehydrogenase: J164_00769, J164_00853.
D-Glucono-1,5-lactone => D-Gluconic acid. D-Glucono-1,5-lactone + H2O <=> D-Gluconic acid (R01519, EC 3.1.1.17). Catalysed by gluconolactonase: J164_00666, J164_04379.

Name of this pathway: Carbon metabolism - Xanthomonas citri pv. citri MN12
KEGG pathway xcm01200
Class: Pathway map

Carbon metabolism is the most basic aspect of life. This map presents an overall view of central carbon metabolism, where the number of carbons is shown for each compound denoted by a circle, excluding a cofactor (CoA, CoM, THF, or THMPT) that is replaced by an asterisk. The map contains carbon utilization pathways of glycolysis (map00010), pentose phosphate pathway (map00030), and citrate cycle (map00020), and six known carbon fixation pathways (map00710 and map00720) as well as some pathways of methane metabolism (map00680). The six carbon fixation pathways are: (1) reductive pentose phosphate cycle (Calvin cycle) in plants and cyanobacteria that perform oxygenic photosynthesis, (2) reductive citrate cycle in photosynthetic green sulfur bacteria and some chemolithoautotrophs, (3) 3-hydroxypropionate bi-cycle in photosynthetic green nonsulfur bacteria, two variants of 4-hydroxybutyrate pathways in Crenarchaeota called (4) hydroxypropionate-hydroxybutyrate cycle and (5) dicarboxylate-hydroxybutyrate cycle, and (6) reductive acetyl-CoA pathway in methanogenic bacteria.

## Modules complete in this genome
Citrate cycle, first carbon oxidation, oxaloacetate => 2-oxoglutarate (M00010)
Citrate cycle, second carbon oxidation, 2-oxoglutarate => oxaloacetate (M00011)
Glyoxylate cycle (M00012)
Glycolysis, core module involving three-carbon compounds (M00002)
Pentose phosphate pathway (Pentose phosphate cycle) (M00004)
PRPP biosynthesis, ribose-5P => PRPP (M00005)
Pentose phosphate pathway, oxidative phase, glucose-6P => ribulose-5P (M00006)
Glycolysis (Embden-Meyerhof pathway), glucose => pyruvate (M00001)
Pentose phosphate pathway, non-oxidative phase, fructose-6P => ribose-5P (M00007)
Entner-Doudoroff pathway, glucose-6P => glyceraldehyde-3P + pyruvate (M00008)
Citrate cycle (TCA cycle, Krebs cycle) (M00009)
Glycine cleavage system (M00621)
CAM (Crassulacean acid metabolism), dark (M00168)
Pyruvate oxidation, pyruvate => acetyl-CoA (M00307)
Methylcitrate cycle (M00982)
